A KEGG organism pathway
Organism: Pseudomonas orientalis (Prokaryotes > Bacteria > other Gammaproteobacteria > Pseudomonas)
The steps and any description are KEGG's general ones. This genome's genes are matched to them by orthology.
Only part of this genome's gene assignments is listed here.

Reaction sequence 1
1. L-Serine => O-Acetyl-L-serine. L-Serine + Acetyl-CoA <=> O-Acetyl-L-serine + CoA (R00586, EC 2.3.1.30). Catalysed by serine O-acetyltransferase: BOP93_21355.
2. O-Acetyl-L-serine + Hydrogen sulfide => L-Cysteine. O-Acetyl-L-serine + Hydrogen sulfide <=> L-Cysteine + Acetate (R00897, EC 2.5.1.47). Catalysed by cysteine synthase: BOP93_07400.

Reaction sequence 2 (genes listed for only part of it)
1. Oxaloacetate + Acetyl-CoA <=> Citrate. Reaction R00351.
2. Citrate => Isocitrate. Citrate <=> cis-Aconitate + H2O (R01325, EC 4.2.1.3). Catalysed by aconitate hydratase A / 2-methylisocitrate dehydratase: BOP93_07410. Then: Isocitrate <=> cis-Aconitate + H2O (R01900, EC 4.2.1.3). Catalysed by aconitate hydratase A / 2-methylisocitrate dehydratase: BOP93_07410. Alternatively: Citrate <=> Isocitrate (R01324, EC 4.2.1.3). Catalysed by aconitate hydratase A / 2-methylisocitrate dehydratase: BOP93_07410.
3. Isocitrate => 2-Oxoglutarate. Isocitrate + NADP+ <=> Oxalosuccinate + NADPH + H+ (R01899, EC 1.1.1.42). Catalysed by isocitrate dehydrogenase: BOP93_15545. Then: Oxalosuccinate <=> 2-Oxoglutarate + CO2 (R00268, EC 1.1.1.42). Catalysed by isocitrate dehydrogenase: BOP93_15545. Alternatively: Isocitrate + NADP+ <=> 2-Oxoglutarate + CO2 + NADPH + H+ (R00267, EC 1.1.1.42). Catalysed by isocitrate dehydrogenase: BOP93_15545.

Reaction sequence 3 (genes listed for only part of it)
1. Glycine + Lipoylprotein => [Protein]-S8-aminomethyldihydrolipoyllysine + CO2. Reaction R03425.
2. [Protein]-S8-aminomethyldihydrolipoyllysine + Tetrahydrofolate <=> Dihydrolipoylprotein + 5,10-Methylenetetrahydrofolate + Ammonia (R04125, EC 2.1.2.10). Catalysed by glycine cleavage system T protein (aminomethyltransferase): BOP93_25050.
3. Dihydrolipoylprotein => Lipoylprotein. Dihydrolipoylprotein + NAD+ <=> Lipoylprotein + NADH + H+ (R03815, EC 1.8.1.4). Catalysed by dihydrolipoyl dehydrogenase: BOP93_08525.
4. From the substrate of step 2: Glycine + Tetrahydrofolate => Ammonia + 5,10-Methylenetetrahydrofolate. Glycine + Tetrahydrofolate + NAD+ <=> 5,10-Methylenetetrahydrofolate + Ammonia + CO2 + NADH + H+ (R01221, EC 1.4.1.27). Catalysed by dihydrolipoyl dehydrogenase: BOP93_08525; glycine cleavage system T protein (aminomethyltransferase): BOP93_25050.

Reaction sequence 4 (genes listed for only part of it)
1. 3-Phospho-D-glycerate => 3-Phosphonooxypyruvate. 3-Phospho-D-glycerate + NAD+ <=> 3-Phosphonooxypyruvate + NADH + H+ (R01513, EC 1.1.1.95). Catalysed by D-3-phosphoglycerate dehydrogenase / 2-oxoglutarate reductase: BOP93_24855.
2. 3-Phosphonooxypyruvate => O-Phospho-L-serine. Reaction R04173.
3. O-Phospho-L-serine => L-Serine. O-Phospho-L-serine + H2O <=> L-Serine + Orthophosphate (R00582, EC 3.1.3.3). Catalysed by phosphoserine / homoserine phosphotransferase: BOP93_19235.

Reaction sequence 5 (genes listed for only part of it)
1. beta-D-Glucose 6-phosphate => D-Glucono-1,5-lactone 6-phosphate. Reaction R02736 or R10907.
2. D-Glucono-1,5-lactone 6-phosphate => 6-Phospho-D-gluconate. Reaction R02035.
3. 6-Phospho-D-gluconate => D-Ribulose 5-phosphate. 6-Phospho-D-gluconate + NADP+ <=> D-Ribulose 5-phosphate + CO2 + NADPH + H+ (R01528, EC 1.1.1.44). Catalysed by 6-phosphogluconate dehydrogenase: BOP93_11025. Alternatively: 6-Phospho-D-gluconate + NAD+ <=> D-Ribulose 5-phosphate + CO2 + NADH + H+ (R10221, EC 1.1.1.343). Catalysed by 6-phosphogluconate dehydrogenase: BOP93_11025.

Further reactions
3-Hydroxypropionyl-CoA => Propenoyl-CoA. 3-Hydroxypropionyl-CoA <=> Propenoyl-CoA + H2O (R03045, EC 4.2.1.17). Catalysed by 3-hydroxyacyl-CoA dehydrogenase / enoyl-CoA hydratase / 3-hydroxybutyryl-CoA epimerase: BOP93_19330; 3-hydroxyacyl-CoA dehydrogenase / enoyl-CoA hydratase / 3-hydroxybutyryl-CoA epimerase / enoyl-CoA isomerase: BOP93_07460.
Succinate <=> Fumarate. Quinone + Succinate <=> Hydroquinone + Fumarate (R02164, EC 1.3.5.1). Catalysed by succinate dehydrogenase membrane anchor subunit: BOP93_08500.
Fumarate <=> (S)-Malate. (S)-Malate <=> Fumarate + H2O (R01082, EC 4.2.1.2). Catalysed by fumarate hydratase, class II: aspA (BOP93_04190), BOP93_17660.
Crotonoyl-CoA <=> (S)-3-Hydroxybutanoyl-CoA. (S)-3-Hydroxybutanoyl-CoA <=> Crotonoyl-CoA + H2O (R03026, EC 4.2.1.17). Catalysed by 3-hydroxyacyl-CoA dehydrogenase / enoyl-CoA hydratase / 3-hydroxybutyryl-CoA epimerase: BOP93_19330; 3-hydroxyacyl-CoA dehydrogenase / enoyl-CoA hydratase / 3-hydroxybutyryl-CoA epimerase / enoyl-CoA isomerase: BOP93_07460.
(S)-3-Hydroxybutanoyl-CoA <=> Acetoacetyl-CoA. (S)-3-Hydroxybutanoyl-CoA + NAD+ <=> Acetoacetyl-CoA + NADH + H+ (R01975, EC 1.1.1.35). Catalysed by 3-hydroxyacyl-CoA dehydrogenase / enoyl-CoA hydratase / 3-hydroxybutyryl-CoA epimerase: BOP93_19330; 3-hydroxyacyl-CoA dehydrogenase / enoyl-CoA hydratase / 3-hydroxybutyryl-CoA epimerase / enoyl-CoA isomerase: BOP93_07460.
Acetoacetyl-CoA <=> Acetyl-CoA. 2 Acetyl-CoA <=> CoA + Acetoacetyl-CoA (R00238, EC 2.3.1.9). Catalysed by acetyl-CoA C-acetyltransferase: BOP93_03085, BOP93_09415, BOP93_10265, BOP93_10900, BOP93_12565, BOP93_19335.
Phosphoenolpyruvate => Oxaloacetate. Orthophosphate + Oxaloacetate <=> H2O + Phosphoenolpyruvate + CO2 (R00345, EC 4.1.1.31). Catalysed by phosphoenolpyruvate carboxylase: BOP93_05930, BOP93_13200.
Succinate <=> Succinyl-CoA. ATP + Succinate + CoA <=> ADP + Orthophosphate + Succinyl-CoA (R00405, EC 6.2.1.5). Catalysed by succinyl-CoA synthetase alpha subunit: BOP93_08535.
3-Phospho-D-glyceroyl phosphate <=> D-Glyceraldehyde 3-phosphate. D-Glyceraldehyde 3-phosphate + Orthophosphate + NAD+ <=> 3-Phospho-D-glyceroyl phosphate + NADH + H+ (R01061, EC 1.2.1.12). Catalysed by glyceraldehyde 3-phosphate dehydrogenase (phosphorylating): BOP93_07525.
Pyruvate => Oxaloacetate. ATP + Pyruvate + HCO3- <=> ADP + Orthophosphate + Oxaloacetate (R00344, EC 6.4.1.1). Catalysed by pyruvate carboxylase subunit A: BOP93_26035.
alpha-D-Glucose => alpha-D-Glucose 6-phosphate. ATP + alpha-D-Glucose <=> ADP + alpha-D-Glucose 6-phosphate (R01786, EC 2.7.1.2). Catalysed by glucokinase: BOP93_20830.
alpha-D-Glucose 6-phosphate <=> D-Fructose 6-phosphate (R13199, EC 5.3.1.9). Catalysed by glucose-6-phosphate isomerase: BOP93_22125.
3-Phospho-D-glycerate <=> 2-Phospho-D-glycerate. 2-Phospho-D-glycerate <=> 3-Phospho-D-glycerate (R01518, EC 5.4.2.12). Catalysed by 2,3-bisphosphoglycerate-independent phosphoglycerate mutase: BOP93_01550.
Hydrogen peroxide => Oxygen. 2 Hydrogen peroxide <=> Oxygen + 2 H2O (R00009, EC 1.11.1.6). Catalysed by catalase: BOP93_00350, BOP93_22445, BOP93_23220.
Glycine => L-Serine. 5,10-Methylenetetrahydrofolate + Glycine + H2O <=> Tetrahydrofolate + L-Serine (R00945, EC 2.1.2.1). Catalysed by glycine hydroxymethyltransferase: glyA (BOP93_22415).
3-Oxopropanoate => Acetyl-CoA. 3-Oxopropanoate + CoA + NAD+ <=> Acetyl-CoA + CO2 + NADH + H+ (R00705, EC 1.2.1.18, 1.2.1.27). Catalysed by malonate-semialdehyde dehydrogenase (acetylating) / methylmalonate-semialdehyde dehydrogenase: BOP93_03190.
3-Oxopropanoate => Acetyl-CoA. 3-Oxopropanoate + CoA + NADP+ <=> Acetyl-CoA + CO2 + NADPH + H+ (R00706, EC 1.2.1.18). Catalysed by malonate-semialdehyde dehydrogenase (acetylating) / methylmalonate-semialdehyde dehydrogenase: BOP93_03190.
(Z)-But-2-ene-1,2,3-tricarboxylate <=> (2S,3R)-3-Hydroxybutane-1,2,3-tricarboxylate. (2S,3R)-3-Hydroxybutane-1,2,3-tricarboxylate <=> (Z)-But-2-ene-1,2,3-tricarboxylate + H2O (R04425, EC 4.2.1.99). Catalysed by aconitate hydratase A / 2-methylisocitrate dehydratase: BOP93_07410.
(S)-Malate <=> Acetyl-CoA + Glyoxylate. (S)-Malate + CoA <=> Acetyl-CoA + H2O + Glyoxylate (R00472, EC 2.3.3.9). Catalysed by malate synthase: BOP93_23930.
Pyruvate => Acetyl-CoA. Pyruvate + CoA + NAD+ <=> Acetyl-CoA + CO2 + NADH + H+ (R00209, EC 1.2.1.104). Catalysed by pyruvate dehydrogenase E1 component: BOP93_02145, BOP93_16095; dihydrolipoyl dehydrogenase: BOP93_08525.
D-Glyceraldehyde 3-phosphate => 3-Phospho-D-glycerate. D-Glyceraldehyde 3-phosphate + NADP+ + H2O <=> 3-Phospho-D-glycerate + NADPH + H+ (R01058, EC 1.2.1.9). Catalysed by glyceraldehyde-3-phosphate dehydrogenase (NADP+): BOP93_15700.
2-Oxoglutarate => Succinyl-CoA. 2-Oxoglutarate + CoA + NAD+ <=> Succinyl-CoA + CO2 + NADH + H+ (R08549, EC 1.2.1.105). Catalysed by dihydrolipoyl dehydrogenase: BOP93_08525.
alpha-D-Glucose 6-phosphate <=> beta-D-Fructose 6-phosphate (R02740, EC 5.3.1.9). Catalysed by glucose-6-phosphate isomerase: BOP93_22125.
L-Serine => Ammonia + Pyruvate. L-Serine <=> Pyruvate + Ammonia (R00220, EC 4.3.1.19). Catalysed by threonine dehydratase: BOP93_24825.
Ammonia => Carbamoyl phosphate. ATP + Ammonia + HCO3- <=> ADP + Carbamoyl phosphate + H2O (R00150, EC 2.7.2.2). Catalysed by carbamate kinase: BOP93_20395.
Dimethylamine => Methylamine. Dimethylamine + H2O + Electron-transferring flavoprotein <=> Methylamine + Formaldehyde + Reduced electron-transferring flavoprotein (R01588, EC 1.5.8.1). Catalysed by dimethylamine/trimethylamine dehydrogenase: BOP93_22725.
Trimethylamine => Dimethylamine. Trimethylamine + H2O + Electron-transferring flavoprotein <=> Dimethylamine + Formaldehyde + Reduced electron-transferring flavoprotein (R02511, EC 1.5.8.2). Catalysed by dimethylamine/trimethylamine dehydrogenase: BOP93_22725.

The pathway described above: Carbon metabolism - Pseudomonas orientalis
KEGG pathway poi01200
Class: Pathway map

Carbon metabolism is the most basic aspect of life. This map presents an overall view of central carbon metabolism, where the number of carbons is shown for each compound denoted by a circle, excluding a cofactor (CoA, CoM, THF, or THMPT) that is replaced by an asterisk. The map contains carbon utilization pathways of glycolysis (map00010), pentose phosphate pathway (map00030), and citrate cycle (map00020), and six known carbon fixation pathways (map00710 and map00720) as well as some pathways of methane metabolism (map00680). The six carbon fixation pathways are: (1) reductive pentose phosphate cycle (Calvin cycle) in plants and cyanobacteria that perform oxygenic photosynthesis, (2) reductive citrate cycle in photosynthetic green sulfur bacteria and some chemolithoautotrophs, (3) 3-hydroxypropionate bi-cycle in photosynthetic green nonsulfur bacteria, two variants of 4-hydroxybutyrate pathways in Crenarchaeota called (4) hydroxypropionate-hydroxybutyrate cycle and (5) dicarboxylate-hydroxybutyrate cycle, and (6) reductive acetyl-CoA pathway in methanogenic bacteria.

Modules complete in this genome
Cysteine biosynthesis, serine => cysteine (M00021)
Citrate cycle, first carbon oxidation, oxaloacetate => 2-oxoglutarate (M00010)
Citrate cycle, second carbon oxidation, 2-oxoglutarate => oxaloacetate (M00011)
Glycolysis, core module involving three-carbon compounds (M00002)
Methylcitrate cycle (M00982)
